Pathway: Glycerophospholipid metabolism - Pyrococcus furiosus COM1
KEGG pathway pfi00564
Organism: Pyrococcus furiosus COM1 (Prokaryotes > Archaea > Methanobacteriota > Pyrococcus)
The steps and any description are KEGG's general ones. This genome's genes are matched to them by orthology.
Class: Metabolism > Lipid metabolism

## Reactions
* sn-Glycero-3-phosphocholine => sn-Glycerol 3-phosphate + Choline. sn-Glycero-3-phosphocholine + H2O <=> Choline + sn-Glycerol 3-phosphate (R01030, EC 3.1.4.46). Catalysed by glycerophosphoryl diester phosphodiesterase: PFC_08545.
* Glycerone phosphate => sn-Glycerol 1-phosphate. sn-Glycerol 1-phosphate + NAD+ <=> Glycerone phosphate + NADH + H+ (R05679, EC 1.1.1.261). Catalysed by glycerol-1-phosphate dehydrogenase [NAD(P)+]: egsA (PFC_06135).
* sn-Glycerol 1-phosphate => 3-(O-Geranylgeranyl)-sn-glycerol 1-phosphate. Geranylgeranyl diphosphate + sn-Glycerol 1-phosphate <=> Diphosphate + 3-(O-Geranylgeranyl)-sn-glycerol 1-phosphate (R04158, EC 2.5.1.41). Catalysed by phosphoglycerol geranylgeranyltransferase: PFC_04430.
* 3-(O-Geranylgeranyl)-sn-glycerol 1-phosphate => 2,3-Bis-(O-geranylgeranyl)-sn-glycerol 1-phosphate. Geranylgeranyl diphosphate + 3-(O-Geranylgeranyl)-sn-glycerol 1-phosphate <=> Diphosphate + 2,3-Bis-(O-geranylgeranyl)-sn-glycerol 1-phosphate (R04520, EC 2.5.1.42). Catalysed by geranylgeranylglycerol-phosphate geranylgeranyltransferase: ubiA (PFC_08765).
* 2,3-Bis-(O-geranylgeranyl)-sn-glycerol 1-phosphate => CDP-2,3-bis-(O-geranylgeranyl)-sn-glycerol. CTP + 2,3-Bis-(O-geranylgeranyl)-sn-glycerol 1-phosphate <=> Diphosphate + CDP-2,3-bis-(O-geranylgeranyl)-sn-glycerol (R08966, EC 2.7.7.67). Catalysed by CDP-2,3-bis-(O-geranylgeranyl)-sn-glycerol synthase: PFC_01075.
* 2,3-Bis-(O-geranylgeranyl)-sn-glycerol 1-phosphate => 2,3-Bis-(O-phytanyl)-sn-glycerol 1-phosphate. 2,3-Bis-(O-phytanyl)-sn-glycerol 1-phosphate + 8 NAD+ <=> 2,3-Bis-(O-geranylgeranyl)-sn-glycerol 1-phosphate + 8 NADH + 8 H+ (R10325, EC 1.3.1.101). Catalysed by digeranylgeranylglycerophospholipid reductase: PFC_07720.
* 2,3-Bis-(O-geranylgeranyl)-sn-glycerol 1-phosphate => 2,3-Bis-(O-phytanyl)-sn-glycerol 1-phosphate. 2,3-Bis-(O-phytanyl)-sn-glycerol 1-phosphate + 8 NADP+ <=> 2,3-Bis-(O-geranylgeranyl)-sn-glycerol 1-phosphate + 8 NADPH + 8 H+ (R10326, EC 1.3.1.101). Catalysed by digeranylgeranylglycerophospholipid reductase: PFC_07720.
* 2,3-Bis-(O-geranylgeranyl)-sn-glycerol 1-phosphate => 2,3-Bis-(O-phytanyl)-sn-glycerol 1-phosphate. 2,3-Bis-(O-phytanyl)-sn-glycerol 1-phosphate + Acceptor <=> 2,3-Bis-(O-geranylgeranyl)-sn-glycerol 1-phosphate + Reduced acceptor (R10331, EC 1.3.7.11). Catalysed by digeranylgeranylglycerophospholipid reductase: PFC_07720.
* Glycerone phosphate => sn-Glycerol 1-phosphate. sn-Glycerol 1-phosphate + NADP+ <=> Glycerone phosphate + NADPH + H+ (R05680, EC 1.1.1.261). Catalysed by glycerol-1-phosphate dehydrogenase [NAD(P)+]: egsA.
* sn-Glycerol 3-phosphate <=> Glycerone phosphate. sn-Glycerol 3-phosphate + FAD <=> Glycerone phosphate + FADH2 (R00848, EC 1.1.5.3). Catalysed by glycerol-3-phosphate dehydrogenase: PFC_08535.
* sn-Glycero-3-phosphoethanolamine => Ethanolamine + sn-Glycerol 3-phosphate. sn-Glycero-3-phosphoethanolamine + H2O <=> Ethanolamine + sn-Glycerol 3-phosphate (R01470, EC 3.1.4.46). Catalysed by glycerophosphoryl diester phosphodiesterase: PFC_08545.
